One subsystem of AGORA2 Clostridium sp ASF356, a genome-scale metabolic model of Clostridium sp ASF356, version 2.01: 34 reactions and 15 genes.

- N-Acetyl-beta-D-mannosaminyl-1,4-N-acetyl-D- glucosaminyldiphosphoundecaprenol + 45 CDPglycerol <=> 45 CMP + 45 H+ + Prenol-45n teichoic acid in the cytosol. CDP-glycerol polyglycerophosphate glycerophosphotransferase, no gene assigned.
- 45 D-alanine + 45 ATP + Prenol-45n teichoic acid => 45 AMP + 45 H2O + 45 Diphosphate + Prenol-45n teichoic acid-alanine substituted in the cytosol. D-alanine-polyphosphoribitol ligase, no gene assigned.
- Peptidoglycan polymer (n-1 subunits) + Prenol-45n teichoic acid-alanine substituted <=> glycerol teichoic acid (n=45), linked, D-ala substituted + Undecaprenyl phosphate in the cytosol. Teichoic acid D-alanine substituted export, no gene assigned.
- UDP-N-acetyl-alpha-D-glucosamine(2-) + Undecaprenyl phosphate => UMP + Undecaprenyl diphospho N-acetyl-glucosamine in the cytosol. UDP-N-acetylglucosamine:undecaprenylphosphate N-acetylglucosamine -1-phosphate transferase (EC 2.7.8.33), encoded by C820_RS12510.
- H2O + 30 UDP-N-acetyl-D-galactosamine(2-) + 30 UDPglucose <=> minor teichoic acid (acetylgalactosamine glucose phosphate, n=30) + 30 UDP + 30 UMP in the cytosol. Minor teichoic acid synthesis (n=30), no gene assigned.
- UDP-N-acetylmuramoyl-L-alanyl-gamma-D-glutamyl-L-lysyl-D-alanyl-D-alanine + Undecaprenyl phosphate => Undecaprenyl-diphospho-N-acetylmuramoyl-L-alanyl-gamma-D-glutamyl-L-lysyl-D-alanyl-D-alanine + UMP in the cytosol. phospho-N-acetylmuramoyl-pentapeptide-transferase (gamma-glutamate) (EC 2.7.8.13), encoded by C820_RS08575.
- Undecaprenyl-diphospho-N-acetylmuramoyl-L-alanyl-gamma-D-glutamyl-L-lysyl-D-alanyl-D-alanine + UDP-N-acetyl-alpha-D-glucosamine(2-) => H+ + Undecaprenyl-diphospho-N-acetylmuramoyl-(N-acetylglucosamine)-L-alanyl-gamma-D-glutamyl-L-lysyl-D-alanyl-D-alanine + UDP in the cytosol. UDP-N-acetylglucosamine-N-acetylmuramyl-(pentapeptide)pyrophosphoryl-undecaprenol N-acetylglucosamine transferase (EC 2.4.1.227), encoded by C820_RS11275.
- Undecaprenyl phosphate + UDP-N-acetylmuramoyl-L-alanyl-D-glutamyl-meso-2,6-diaminopimeloyl-D-alanyl-D-alanine => Undecaprenyl-diphospho-N-acetylmuramoyl-L-alanyl-D-glutamyl-meso-2,6-diaminopimeloyl-D-alanyl-D-alanine + UMP in the cytosol. phospho-N-acetylmuramoyl-pentapeptide-transferase (meso-2,6-diaminopimelate) (EC 2.7.8.13), encoded by C820_RS08575.
- UDP-N-acetyl-alpha-D-glucosamine(2-) + Undecaprenyl-diphospho-N-acetylmuramoyl-L-alanyl-D-glutamyl-meso-2,6-diaminopimeloyl-D-alanyl-D-alanine => H+ + Undecaprenyl-diphospho-N-acetylmuramoyl-(N-acetylglucosamine)-L-ala-D-glu-meso-2,6-diaminopimeloyl-D-ala-D-ala + UDP in the cytosol. UDP-N-acetylglucosamine-N-acetylmuramyl-(pentapeptide)pyrophosphoryl-undecaprenol N-acetylglucosamine transferase (EC 2.4.1.227), encoded by C820_RS11275.
- Peptidoglycan polymer (n-1 subunits) + H+ + Undecaprenyl-diphospho-N-acetylmuramoyl-(N-acetylglucosamine)-L-ala-D-glu-meso-2,6-diaminopimeloyl-D-ala-D-ala => Peptidoglycan polymer (n subunits) + CO2 + Undecaprenyl diphosphate in the cytosol. Peptidoglycan subunit synthesis, encoded by C820_RS00765 or C820_RS14695.
- H2O + Undecaprenyl diphosphate => H+ + phosphate + Undecaprenyl phosphate in the cytosol. undecaprenyl-diphosphatase (EC 3.6.1.27), encoded by C820_RS04010.
- Peptidoglycan polymer (n-1 subunits) + Prenol-45n teichoic acid-glucose substituted <=> glycerol teichoic acid (n=45), linked, glucose substituted + Undecaprenyl phosphate in the cytosol. Teichoic acid glucose substituted export, no gene assigned.
- Peptidoglycan polymer (n-1 subunits) + Prenol-45n teichoic acid <=> glycerol teichoic acid (n=45), linked, unsubstituted + Undecaprenyl phosphate in the cytosol. Teichoic acid unsubstituted export, no gene assigned.
- Prenol-45n teichoic acid + 45 UDPglucose <=> 45 H+ + Prenol-45n teichoic acid-glucose substituted + 45 UDP in the cytosol. Polyglycerol-phosphate alpha-glucosyltransferase, no gene assigned.
- Acetyl-CoA + D-Glucosamine 1-phosphate => N-Acetyl-D-glucosamine 1-phosphate + CoA + H+ in the cytosol. glucosamine-1-phosphate N-acetyltransferase (EC 2.3.1.157), encoded by C820_RS12150 and C820_RS12150.
- Glycerol 3-phosphate + fa6coa,Iso-C16:0 CoA Isohexadecanoyl-CoA <=> 1-hexadecanoyl-sn-glycerol 3-phosphate + CoA in the cytosol. Hexadecanoyl(palmitoyl)-glycerol-3-phosphate O-acyltransferase, encoded by C820_RS12085 and C820_RS08185.
- D-Glucosamine 1-phosphate <=> D-Glucosamine 6-phosphate in the cytosol. phosphoglucosamine mutase (EC 5.4.2.10), encoded by C820_RS11475.
- Glycerol 3-phosphate + Stearoyl-CoA (n-C18:0CoA) => 1-octadecanoyl-sn-glycerol 3-phosphate + CoA in the cytosol. Stearoyl-glycerol-3-phosphate O-acyltransferase, encoded by C820_RS08185 and C820_RS12085.
- Glycerol 3-phosphate + Tetradecanoyl-CoA (n-C14:0CoA) <=> 1-tetradecanoyl-sn-glycerol 3-phosphate + CoA in the cytosol. Tetradecanoyl-CoA(myristoyl)-glycerol-3-phosphate O-acyltransferase, encoded by C820_RS12085 and C820_RS08185.
- Myristoyllipoteichoic acid (n=24), linked, unsubstituted + 24 UDP-N-acetyl-alpha-D-glucosamine(2-) <=> 24 H+ + Myristoyllipoteichoic acid (n=24), linked, N-acetyl-D-glucosamine + 24 UDP in the cytosol. myristoyl-lipoteichoic acid synthesis (n=24), linked, N-acetylglucosamine substituted (EC 2.7.8.-), encoded by C820_RS12510.
- Palmitoyllipoteichoic acid (n=24), linked, unsubstituted + 24 UDP-N-acetyl-alpha-D-glucosamine(2-) <=> 24 H+ + Palmitoyllipoteichoic acid (n=24), linked, N-acetyl-D-glucosamine + 24 UDP in the cytosol. palmitoyl-lipoteichoic acid synthesis (n=24), linked, N-acetylglucosamine substituted (EC 2.7.8.-), encoded by C820_RS12510.
- Stearoyllipoteichoic acid (n=24), linked, unsubstituted + 24 UDP-N-acetyl-alpha-D-glucosamine(2-) <=> 24 H+ + Stearoyllipoteichoic acid (n=24), linked, N-acetyl-D-glucosamine + 24 UDP in the cytosol. stearoyl-lipoteichoic acid synthesis (n=24), linked, N-acetylglucosamine substituted (EC 2.7.8.-), encoded by C820_RS12510.
- Anteisopentadecanoyllipoteichoic acid (n=24), linked, unsubstituted + 24 UDP-N-acetyl-alpha-D-glucosamine(2-) <=> Anteisopentadecanoyllipoteichoic acid (n=24), linked, N-acetyl-D-glucosamine + 24 H+ + 24 UDP in the cytosol. anteisopentadecanoyl-lipoteichoic acid synthesis (n=24), linked, N-acetylglucosamine substituted (EC 2.7.8.-), encoded by C820_RS12510.
- Anteisoheptadecanoyllipoteichoic acid (n=24), linked, unsubstituted + 24 UDP-N-acetyl-alpha-D-glucosamine(2-) <=> Anteisoheptadecanoyllipoteichoic acid (n=24), linked, N-acetyl-D-glucosamine + 24 H+ + 24 UDP in the cytosol. anteisoheptadecanoyl-lipoteichoic acid synthesis (n=24), linked, N-acetylglucosamine substituted (EC 2.7.8.-), encoded by C820_RS12510.
- Isotetradecanoyllipoteichoic acid (n=24), linked, unsubstituted + 24 UDP-N-acetyl-alpha-D-glucosamine(2-) <=> 24 H+ + Isotetradecanoyllipoteichoic acid (n=24), linked, N-acetyl-D-glucosamine + 24 UDP in the cytosol. isotetradecanoyl-lipoteichoic acid synthesis (n=24), linked, N-acetylglucosamine substituted (EC 2.7.8.-), encoded by C820_RS12510.
- Isopentadecanoyllipoteichoic acid (n=24), linked, unsubstituted + 24 UDP-N-acetyl-alpha-D-glucosamine(2-) <=> 24 H+ + Isopentadecanoyllipoteichoic acid (n=24), linked, N-acetyl-D-glucosamine + 24 UDP in the cytosol. isopentadecanoyl-lipoteichoic acid synthesis (n=24), linked, N-acetylglucosamine substituted (EC 2.7.8.-), encoded by C820_RS12510.
- Isohexadecanoyllipoteichoic acid (n=24), linked, unsubstituted + 24 UDP-N-acetyl-alpha-D-glucosamine(2-) <=> 24 H+ + Isohexadecanoyllipoteichoic acid (n=24), linked, N-acetyl-D-glucosamine + 24 UDP in the cytosol. isohexadecanoyl-lipoteichoic acid synthesis (n=24), linked, N-acetylglucosamine substituted (EC 2.7.8.-), encoded by C820_RS12510.
- Isoheptadecanoyllipoteichoic acid (n=24), linked, unsubstituted + 24 UDP-N-acetyl-alpha-D-glucosamine(2-) <=> 24 H+ + Isoheptadecanoyllipoteichoic acid (n=24), linked, N-acetyl-D-glucosamine + 24 UDP in the cytosol. isoheptadecanoyl-lipoteichoic acid synthesis (n=24), linked, N-acetylglucosamine substituted (EC 2.7.8.-), encoded by C820_RS12510.
- H+ + NADPH + UDP-N-acetyl-3-O-(1-carboxyvinyl)-D-glucosamine => NADP+ + UDP-N-acetylmuramate in the cytosol. UDP-N-acetylenolpyruvoylglucosamine reductase (EC 1.1.1.158), encoded by C820_RS03190.
- L-alanine + ATP + UDP-N-acetylmuramate => ADP + H+ + phosphate + UDP-N-acetylmuramoyl-L-alanine in the cytosol. UDP-N-acetylmuramoyl-L-alanine synthetase (EC 6.3.2.8), encoded by C820_RS05685.
- ATP + D-Glutamate + UDP-N-acetylmuramoyl-L-alanine => ADP + H+ + phosphate + UDP-N-acetylmuramoyl-L-alanyl-D-glutamate in the cytosol. UDP-N-acetylmuramoyl-L-alanyl-D-glutamate synthetase (EC 6.3.2.9), encoded by C820_RS08580.
- meso-2,6-Diaminoheptanedioate + ATP + UDP-N-acetylmuramoyl-L-alanyl-D-glutamate => ADP + H+ + phosphate + UDP-N-acetylmuramoyl-L-alanyl-D-gamma-glutamyl-meso-2,6-diaminopimelate in the cytosol. UDP-N-acetylmuramoyl-L-alanyl-D-glutamyl-meso-2,6-diaminopimelate synthetase (EC 6.3.2.13), encoded by C820_RS08565.
- D-Alanyl-D-alanine + ATP + UDP-N-acetylmuramoyl-L-alanyl-D-gamma-glutamyl-meso-2,6-diaminopimelate => ADP + H+ + phosphate + UDP-N-acetylmuramoyl-L-alanyl-D-glutamyl-meso-2,6-diaminopimeloyl-D-alanyl-D-alanine in the cytosol. UDP-N-acetylmuramoyl-L-alanyl-D-glutamyl-meso-2,6-diaminopimeloyl-D-alanyl-D-alanine synthetase (EC 6.3.2.15), no gene assigned.
- Farnesyl diphosphate + 8 Isopentenyl diphosphate => 8 Diphosphate + Undecaprenyl diphosphate in the cytosol. Undecaprenyl diphosphate synthase (EC 2.5.1.31), encoded by C820_RS00945.

Genes: C820_RS12510, C820_RS12150, C820_RS12085, C820_RS08185, C820_RS08575, C820_RS00765, C820_RS14695, C820_RS11475, C820_RS08565, C820_RS11275, C820_RS08580, C820_RS05685, C820_RS03190, C820_RS04010, C820_RS00945

Subsystem: Cell wall biosynthesis